One subsystem of GCA_025148125.1 (dienerlab/2026_strain_course), a genome-scale metabolic model of an organism or community that the file does not name: 15 reactions and 11 genes.

- H2O + ATP => Phosphate + H+ + ADP in the cytosol. ATP phosphohydrolase (protein-secreting) (EC 7.1.2.2), encoded by CP102267_1_263 or CP102267_1_3550 or CP102267_1_4067 or CP102267_1_2250 or CP102267_1_2253 or CP102267_1_3709 or CP102267_1_520 or CP102267_1_545. KEGG R00086; MetaNetX MNXR96131.
- ATP + 2'-Deoxy-5-hydroxymethylcytidine-5'-diphosphate <=> ADP + 2'-Deoxy-5-hydroxymethylcytidine-5'-triphosphate in the cytosol. ATP:2'-deoxy-5-hydroxymethylcytidine-5'-diphosphate phosphotransferase (EC 2.7.4.6), encoded by CP102267_1_2933. KEGG R00139; MetaNetX MNXR106405.
- ATP + UDP <=> ADP + UTP in the cytosol. ATP:UDP phosphotransferase (EC 2.7.4.6), encoded by CP102267_1_2933. KEGG R00156; MetaNetX MNXR101935.
- ATP + GDP <=> ADP + GTP in the cytosol. ATP:GDP phosphotransferase (EC 2.7.4.6), encoded by CP102267_1_2933. KEGG R00330; MetaNetX MNXR96119.
- ATP + NDP <=> ADP + NTP in the cytosol. ATP:nucleoside-diphosphate phosphotransferase (EC 2.7.4.6), encoded by CP102267_1_2933. KEGG R00331; MetaNetX MNXR106478.
- ATP + CDP <=> ADP + CTP in the cytosol. ATP:CDP phosphotransferase (EC 2.7.4.6), encoded by CP102267_1_2933. KEGG R00570; MetaNetX MNXR101936.
- ATP + IDP <=> ADP + ITP in the cytosol. ATP:IDP phosphotransferase (EC 2.7.4.6), encoded by CP102267_1_2933. KEGG R00722; MetaNetX MNXR101941.
- ATP + dADP <=> ADP + dATP in the cytosol. ATP:dADP phosphotransferase (EC 2.7.4.6), encoded by CP102267_1_2933. KEGG R01137; MetaNetX MNXR101940.
- H+ + ATP + dGMP <=> ADP + dGDP in the cytosol. ATP:(d)GMP phosphotransferase (EC 2.7.4.8), encoded by CP102267_1_1481. KEGG R02090; MetaNetX MNXR97320.
- ATP + dGDP <=> ADP + dGTP in the cytosol. ATP:dGDP phosphotransferase (EC 2.7.4.6), encoded by CP102267_1_2933. KEGG R01857; MetaNetX MNXR96118.
- ATP + dTDP <=> ADP + TTP in the cytosol. ATP:dTDP phosphotransferase (EC 2.7.4.6), encoded by CP102267_1_2933. KEGG R02093; MetaNetX MNXR101937.
- ATP + dCDP <=> ADP + dCTP in the cytosol. ATP:dCDP phosphotransferase (EC 2.7.4.6), encoded by CP102267_1_2933. KEGG R02326; MetaNetX MNXR101939.
- ATP + dUDP <=> ADP + dUTP in the cytosol. ATP:dUDP phosphotransferase (EC 2.7.4.6), encoded by CP102267_1_2933. KEGG R02331; MetaNetX MNXR101938.
- ATP + dIDP <=> ADP + dITP in the cytosol. ATP:dIDP phosphotransferase (EC 2.7.4.6), encoded by CP102267_1_2933. KEGG R03530; MetaNetX MNXR101934.
- ATP + Deoxynucleoside phosphate <=> ADP + Deoxynucleoside diphosphate in the cytosol. ATP:deoxynucleoside-phosphate phosphotransferase (EC 2.7.4.25, 2.7.4.14, 2.7.4.13), encoded by CP102267_1_1578.

Subsystem: pyrimidine deoxyribonucleotides de novo biosynthesis III